Bile acid synthesis in Homo sapiens
Subsystem of Th17_Cell_SpecificModel (HelikarLab/COMO), a genome-scale metabolic model of Homo sapiens. It holds 49 reactions and 33 genes.

1. UDP-Glucuronosyltransferase (UGT) (chenodeoxycholic acid), EC 2.4.1.17
   Chenodeoxycholate + Uridine-5'-Diphosphate-Glucuronate → Chenodeoxycholic acid-24glucuronide, CDCA-24G + Uridine Diphosphate  (endoplasmic_reticulum)
   Genes: (UGT1A3) or UGT2A1 or (UGT2A3)
   Note: UDP-glucuronosyltransferase UGT1A3 performs glucuronidation of chenodeoxycholic acid (CDCA) to CDCA-24glucuronide (CDCA-24G) in the liver. UGT2A1 in the sIEC and UGT2A3  in the colonocyte also carry out this reaction. AH

2. UDP-Glucuronosyltransferase (UGT) cytosolic (hyodeoxycholic acid), EC 2.4.1.17
   Hyodesoxycholic Acid + Uridine-5'-Diphosphate-Glucuronate → H+ + Hyodeoxycholic acid-24glucuronide, HDCA-24G + Uridine Diphosphate  (cytoplasm)
   Genes: (UGT1A3) or UGT2A1 or (UGT2A3)
   Note: UDP-glucuronosyltransferase UGT1A3 converts hyodeoxycholic acid (HDCA) to HDCA-24glucuronide (HDCA-24G). UGT2A1 in the sIEC and UGT2A3  in the colonocyte also carry out this reaction. AH

3. UDP-Glucuronosyltransferase (UGT) (hyodeoxycholic acid), EC 2.4.1.17
   Hyodesoxycholic Acid + Uridine-5'-Diphosphate-Glucuronate → H+ + Hyodeoxycholic acid-24glucuronide, HDCA-24G + Uridine Diphosphate  (endoplasmic_reticulum)
   Genes: (UGT1A3) or UGT2A1 or (UGT2A3)
   Note: UDP-glucuronosyltransferase UGT1A3 converts hyodeoxycholic acid (HDCA) to HDCA-24glucuronide (HDCA-24G). UGT2A1 in the sIEC and UGT2A3  in the colonocyte also carry out this reaction. AH

4. UDP-Glucuronosyltransferase (UGT) cytosolic (lithocholic acid), EC 2.4.1.17
   Lithocholate + Uridine-5'-Diphosphate-Glucuronate → Lithocholic acid-24glucuronide, CDCA-24G + Uridine Diphosphate  (cytoplasm)
   Genes: (UGT1A3) or UGT2B7 or UGT2A1 or (UGT2A3)
   Note: Human UGT1A3 is the major enzyme for the hepatic production of LCA-24G. UGT2B7 is a minor enzyme and also expressed in the sIEC. UGT2A1 in the sIEC and UGT2A3  in the colonocyte also carry out this reaction. AH

5. UDP-Glucuronosyltransferase (UGT) ER (lithocholic acid), EC 2.4.1.17
   Lithocholate + Uridine-5'-Diphosphate-Glucuronate → Lithocholic acid-24glucuronide, CDCA-24G + Uridine Diphosphate  (endoplasmic_reticulum)
   Genes: (UGT1A3) or UGT2B7 or UGT2A1 or (UGT2A3)
   Note: Human UGT1A3 is the major enzyme for the hepatic production of LCA-24G. UGT2B7 is a minor enzyme and also expressed in the sIEC. UGT2A1 in the sIEC and UGT2A3  in the colonocyte also carry out this reaction. AH

6. Xanthosine-5-Phosphate:Ammonia Ligase (AMP-Forming), EC 6.3.4.1
   ATP + Ammonium + Xanthylic Acid → AMP + Guanosine-5'-Monophosphate + 2 H+ + Diphosphate  (cytoplasm)
   Genes: GMPS

7. Cholate:Coa Ligase (AMP-Forming) Bile Acid Biosynthesis, EC 6.2.1.7
   ATP + Cholate + CoA → AMP + Choloyl Coenzyme A + Diphosphate  (endoplasmic_reticulum)
   Genes: SLC27A5

8. Chenodeoxycholate:Coa Ligase (AMP-Forming) Bile Acid Biosynthesis, EC 6.2.1.7
   Chenodeoxycholate + ATP + CoA → AMP + Chenodeoxycholoyl Coenzyme A + Diphosphate  (endoplasmic_reticulum)
   Genes: SLC27A5 or SLC27A2

9. Alcohol Dehydrogenase Bile Acid Biosynthesis, EC 1.1.1.1
   NAD+ + 5Beta-Cholestane-3Alpha,7Alpha,26-Triol ⇌ H+ + NADH + 3Alpha,7Alpha-Dihydroxy-5Beta-Cholestan-26-Al  (cytoplasm)
   Genes: ((ADH1A) and (ADH1B) and (ADH1C)) or ADH6 or ADH7 or ADH5 or ADH4

10. 3Alpha, 7Alpha-Dihydroxy-5Beta-Cholestan-26-Al:NAD+ Oxidoreductase Bile Acid Biosynthesis, EC 1.2.1.3
   H2O + NAD+ + 3Alpha,7Alpha-Dihydroxy-5Beta-Cholestan-26-Al ⇌ 3Alpha,7Alpha-Dihydroxy-5Beta-Cholestanate + 2 H+ + NADH  (cytoplasm)
   Genes: ALDH3A2 or ALDH2 or ALDH1B1 or ALDH9A1 or ALDH7A1

11. Activation of Bile Acid, 3A, 7A-Dihydroxycoprostanic Acid
   ATP + CoA + 3Alpha,7Alpha-Dihydroxy-5Beta-Cholestanate → AMP + 3Alpha,7Alpha-Dihydroxy-5Beta-Cholestanoyl Coenzyme A + Diphosphate  (cytoplasm)
   Note: Bile acid conjugates are formed by the reaction of bile acid- CoA thioesters with glycine or taurine in a reaction catalysed by a cytoplasmic N-acyltransferase, a well-characterized enzyme specific for bile acids [6,7]. The formation of the bile acid-CoA thioesters is the rate-limiting step in conjugation [8] and occurs in an ATP/Mg2+-dependent reaction.

12. Propionyl Coenzyme A C2-Trimethyltridecanoyltransferase, EC 2.3.1.154
   CoA + 3Alpha,7Alpha-Dihydroxy-5Beta-Cholestanoyl Coenzyme A + Oxygen → Chenodeoxycholoyl Coenzyme A + H2O + Propanoyl Coenzyme A  (cytoplasm)

13. Palmitoyl Coenzyme A Hydrolase, EC 3.1.2.2
   Chenodeoxycholoyl Coenzyme A + H2O → Chenodeoxycholate + CoA + H+  (cytoplasm)
   Genes: ACOT6 or ACOT1 or BAAT
   Note: IT - fixed proton

14. UDP-Glucuronosyltransferase (UGT) cytosolic (chenodeoxycholic acid), EC 2.4.1.17
   Chenodeoxycholate + Uridine-5'-Diphosphate-Glucuronate → Chenodeoxycholic acid-24glucuronide, CDCA-24G + Uridine Diphosphate  (cytoplasm)
   Genes: (UGT1A3) or UGT2A1 or (UGT2A3)
   Note: UDP-glucuronosyltransferase UGT1A3 performs glucuronidation of chenodeoxycholic acid (CDCA) to CDCA-24glucuronide (CDCA-24G) in the liver. UGT2A1 in the sIEC and UGT2A3  in the colonocyte also carry out this reaction. AH

15. Chenodeoxycholate:Coa Ligase (AMP-Forming) Bile Acid Biosynthesis, EC 6.2.1.7
   Chenodeoxycholate + ATP + CoA → AMP + Chenodeoxycholoyl Coenzyme A + Diphosphate  (cytoplasm)
   Genes: SLC27A5

16. Palmitoyl Coenzyme A Hydrolase, EC 3.1.2.2
   H2O + Propanoyl Coenzyme A ⇌ CoA + H+ + Propionate  (cytoplasm)
   Genes: ACOT6 or ACOT1 or BAAT

17. RE1807, EC 5.3.3.8
   H2O + NADP+ + 3Alpha,7Alpha-Dihydroxy-5Beta-Cholestan-26-Al ⇌ 3Alpha,7Alpha-Dihydroxy-5Beta-Cholestanate + 2 H+ + NADPH  (cytoplasm)

18. RE1804, EC 1.5.3.11
   5Beta-Cholestane-3Alpha,7Alpha,27-Triol + NAD+ ⇌ H+ + NADH + 3Alpha,7Alpha-Dihydroxy-5Beta-Cholestan-26-Al  (cytoplasm)

19. Active Transport
   ATP [endoplasmic_reticulum] + H2O [endoplasmic_reticulum] + 7Alpha,12Alpha-Dihydroxycholest-4-En-3-One [endoplasmic_reticulum] → ADP [endoplasmic_reticulum] + H+ [endoplasmic_reticulum] + Orthophosphate [endoplasmic_reticulum] + 7Alpha,12Alpha-Dihydroxycholest-4-En-3-One [cytoplasm]

20. RE1803, EC 1.14.13.17
   H+ + NADPH + Oxygen + 27-Hydroxycholesterol → H2O + NADP+ + 7Alpha,27-Dihydroxycholesterol  (cytoplasm)

21. 3Alpha-Hydroxysteroid 3-Dehydrogenase (Si-Specific), EC 1.1.1.50
   2 NADP+ + 5Beta-Cholestane-3Alpha,7Alpha-Diol ⇌ 2 H+ + 2 NADPH + 7Alpha-Hydroxycholest-4-En-3-One  (mitochondrion)

22. RE2814, EC 3.5.1.14
   NAD+ + 27-Hydroxycholesterol ⇌ H+ + NADH + 7Alpha-Hydroxycholest-4-En-3-One  (mitochondrion)

23. RE1826, EC 1.1.1.1
   H+ + NADPH + Oxygen + 5Beta-Cholestane-3Alpha,7Alpha-Diol → 5Beta-Cholestane-3Alpha,7Alpha,27-Triol + H2O + NADP+  (cytoplasm)

24. Palmitoyl Coenzyme A Hydrolase, EC 3.1.2.2
   Choloyl Coenzyme A + H2O → Cholate + CoA + H+  (cytoplasm)
   Genes: ACOT6 or ACOT1 or BAAT or ACOT8
   Note: IT - fixed proton

25. RE2112
   Cholate + H2O + NADP+ → Deoxycholate + H+ + NADPH + Oxygen  (cytoplasm)

26. Glycodeoxycholate Amidohydrolase, EC 3.5.1.24
   Deoxycholate + Glycine + H+ ⇌ Glycodeoxycholic Acid + H2O  (cytoplasm)

27. Palmitoyl Coenzyme A Hydrolase, EC 3.1.2.2
   Choloyl Coenzyme A + H2O ⇌ Cholate + CoA + H+  (mitochondrion)
   Genes: ACOT2 or ACOT7
   Note: IT - fixed proton

28. RE2625, EC 1.14.13.67
   NAD+ + 5Beta-Cholestane-3Alpha,7Alpha,12Alpha,26-Tetrol ⇌ 3Alpha,7Alpha,12Alpha-Trihydroxy-5Beta-Cholestan-27-Al + H+ + NADH  (cytoplasm)

29. RE2626
   3Alpha,7Alpha,12Alpha-Trihydroxy-5Beta-Cholestan-27-Al + H2O + NADP+ ⇌ 2 H+ + NADPH + 3Alpha,7Alpha,12Alpha-Trihydroxy-5Beta-Cholestanoate  (cytoplasm)

30. Aldehyde Dehydrogenase (NAD+), EC 1.2.1.3
   2 H+ + NADH + 3Alpha,7Alpha,12Alpha-Trihydroxy-5Beta-Cholestanoate ⇌ 3Alpha,7Alpha,12Alpha-Trihydroxy-5Beta-Cholestan-27-Al + H2O + NAD+  (cytoplasm)
   Genes: ALDH9A1 or ALDH3A1

31. RE3252
   5Beta-Cholestane-3Alpha,7Alpha,12Alpha,27,27-Pentaol ⇌ 3Alpha,7Alpha,12Alpha-Trihydroxy-5Beta-Cholestan-27-Al + H2O  (cytoplasm)

32. RE2636, EC 1.11.1.7
   Lithocholate + H+ + NADPH + Oxygen → Deoxycholate + H2O + NADP+  (cytoplasm)

33. Palmitoyl Coenzyme A Hydrolase, EC 3.1.2.2
   H2O + Propanoyl Coenzyme A → CoA + H+ + Propionate  (mitochondrion)
   Genes: ACOT2 or ACOT7
   Note: IT - fixed proton

34. RE2814, EC 3.5.1.14
   NAD+ + 27-Hydroxycholesterol ⇌ H+ + NADH + 7Alpha-Hydroxycholest-4-En-3-One  (endoplasmic_reticulum)

35. RE3251
   H+ + NADPH + Oxygen + 5Beta-Cholestane-3Alpha,7Alpha,12Alpha,26-Tetrol → 5Beta-Cholestane-3Alpha,7Alpha,12Alpha,27,27-Pentaol + H2O + NADP+  (cytoplasm)

36. Very-Long-Chain-Fatty-Acid Coenzyme A Ligase, EC 6.2.1.7
   ATP + CoA + 3Alpha,7Alpha-Dihydroxy-5Beta-Cholestanate → AMP + 3Alpha,7Alpha-Dihydroxy-5Beta-Cholestanoyl Coenzyme A + Diphosphate  (peroxisome)
   Genes: SLC27A2 or SLC27A5
   Note: from uniprot  and lit - see human recon lit refs divalent cation requirement - unclear which one, reaction inhibited in the presence of EDTA (may just be MgATP or MgATP) - see Kelley and Vessey Biochimica et Biophysica Acta (1994) 1209: 51-55 temporarily will have H+ balance reaction NJ

37. Propionyl Coenzyme A C2-Trimethyltridecanoyltransferase, EC 2.3.1.154
   CoA + 3Alpha,7Alpha-Dihydroxy-5Beta-Cholestanoyl Coenzyme A + Oxygen → Chenodeoxycholoyl Coenzyme A + H2O + Propanoyl Coenzyme A  (peroxisome)
   Genes: SCP2

38. Propanoyl Coenzyme A:Acetyl Coenzyme A C-Acyltransferase Bile Acid Biosynthesis, EC 2.3.1.16
   Chenodeoxycholoyl Coenzyme A + 4 H+ + Propanoyl Coenzyme A → CoA + 3Alpha,7Alpha-Dihydroxy-5Beta-Cholestanoyl Coenzyme A + H2O  (peroxisome)
   Genes: ((ACAA2) and (HADHB)) or ((HADHB) and (ACAA1))

39. Very-Long-Chain-Fatty-Acid Coenzyme A Ligase, EC 6.2.1.7
   ATP + CoA + 3Alpha,7Alpha-Dihydroxy-5Beta-Cholestanate → AMP + 3Alpha,7Alpha-Dihydroxy-5Beta-Cholestanoyl Coenzyme A + Diphosphate  (endoplasmic_reticulum)
   Genes: SLC27A2 or SLC27A5
   Note: from uniprot  and lit - see human recon lit refs divalent cation requirement - unclear which one, reaction inhibited in the presence of EDTA (may just be MgATP or MgATP) - see Kelley and Vessey Biochimica et Biophysica Acta (1994) 1209: 51-55 temporarily will have H+ balance reaction NJ

40. Very-Long-Chain-Fatty-Acid Coenzyme A Ligase, EC 6.2.1.7
   ATP + CoA + 3Alpha,7Alpha,12Alpha-Trihydroxy-5Beta-Cholestanoate → AMP + (25R)-3Alpha,7Alpha,12Alpha-Trihydroxy-5Beta-Cholestan-26-Oyl Coenzyme A + Diphosphate  (peroxisome)
   Genes: SLC27A2
   Note: from uniprot  and lit - see human recon lit refs divalent cation requirement - unclear which one, reaction inhibited in the presence of EDTA (may just be MgATP or MgATP) - see Kelley and Vessey Biochimica et Biophysica Acta (1994) 1209: 51-55 temporarily will have H+ balance reaction NJ

41. Acyl-Coenzyme A Dehydrogenase Family, Member 9 Bile Acid Biosynthesis, EC 1.3.3.6
   (25R)-3Alpha,7Alpha,12Alpha-Trihydroxy-5Beta-Cholestan-26-Oyl Coenzyme A + Oxygen → 3Alpha,7Alpha,12Alpha-Trihydroxy-5Beta-Cholest-24-Enoyl Coenzyme A + Hydrogen Peroxide  (peroxisome)
   Genes: ACAD9

42. Hydroxysteroid (17-Beta) Dehydrogenase 4, EC 3.10.1.1
   3Alpha,7Alpha,12Alpha-Trihydroxy-5Beta-Cholest-24-Enoyl Coenzyme A + H+ + NADPH + Oxygen → 3A,7A,12A-Trihydroxy-5B-24-Oxocholestanoyl Coenzyme A + H2O + NADP+  (peroxisome)
   Genes: HSD17B4
   Note: see Russell bile acid synthesis review paper in human recon citation db adamanski et al Steroids (1997) 62:159 notes cofactor NADP/NADPH use

43. Peroxisomal Thiolase 2, EC 2.3.1.176
   3A,7A,12A-Trihydroxy-5B-24-Oxocholestanoyl Coenzyme A + CoA → Choloyl Coenzyme A + Propanoyl Coenzyme A  (peroxisome)
   Genes: SCP2
   Note: SCP has two transcripts, second isoform specific to peroxisomes, first is specific for cyt and mit need to double check stoichiometry - reaction cofactors (additional coa + release of prop coa) from BM (Roche) Biochemical Pathways NJ

44. Palmitoyl Coenzyme A Hydrolase, EC 3.1.2.2
   Choloyl Coenzyme A + H2O ⇌ Cholate + CoA + H+  (peroxisome)
   Genes: ACOT8 or ACOT4 or BAAT
   Note: IT - fixed proton

45. (24R, 25R)-3Alpha, 7Alpha, 12Alpha, 24-Tetrahydroxy-5Beta-Cholestanoyl- Coenzyme A Hydro-Lyase Bile Acid Biosynthesis, EC 4.2.1.107
   3Alpha,7Alpha,12Alpha-Trihydroxy-5Beta-Cholest-24-Enoyl Coenzyme A + H2O → (24R,25R)-3Alpha,7Alpha,12Alpha,24-Tetrahydroxy-5Beta-Cholestan-26-Oyl Coenzyme A  (peroxisome)
   Genes: HSD17B4

46. Hydroxysteroid (17-Beta) Dehydrogenase 4 Bile Acid Biosynthesis, EC 1.1.1.35
   (24R,25R)-3Alpha,7Alpha,12Alpha,24-Tetrahydroxy-5Beta-Cholestan-26-Oyl Coenzyme A + NAD+ → 3A,7A,12A-Trihydroxy-5B-24-Oxocholestanoyl Coenzyme A + H+ + NADH  (peroxisome)
   Genes: HSD17B4

47. Very-Long-Chain-Fatty-Acid Coenzyme A Ligase, EC 6.2.1.7
   ATP + CoA + 3Alpha,7Alpha,12Alpha-Trihydroxy-5Beta-Cholestanoate → AMP + (25R)-3Alpha,7Alpha,12Alpha-Trihydroxy-5Beta-Cholestan-26-Oyl Coenzyme A + Diphosphate  (endoplasmic_reticulum)
   Genes: SLC27A2
   Note: from uniprot  and lit - see human recon lit refs divalent cation requirement - unclear which one, reaction inhibited in the presence of EDTA (may just be MgATP or MgATP) - see Kelley and Vessey Biochimica et Biophysica Acta (1994) 1209: 51-55 temporarily will have H+ balance reaction NJ

48. 3Alpha, 7Alpha, 12Alpha-Trihydroxy-5Beta-Cholest-24-Enoyl Coenzyme A Hydratase, EC 4.2.1.107
   3Alpha,7Alpha-Dihydroxy-5Beta-Cholest-24-Enoyl Coenzyme A + H2O → 3Alpha,7Alpha,24-Trihydroxy-5Beta-Cholestanoyl Coenzyme A  (peroxisome)
   Genes: HSD17B4

49. Hydroxysteroid (17-Beta) Dehydrogenase 4
   2 H+ + 2 NADPH + Oxygen + 3Alpha,7Alpha,24-Trihydroxy-5Beta-Cholestanoyl Coenzyme A → 3Alpha,7Alpha-Dihydroxy-5Beta-Cholest-24-Enoyl Coenzyme A + 3 H2O + 2 NADP+  (peroxisome)
   Genes: HSD17B4
   Note: see Russell bile acid synthesis review paper in human recon citation db adamanski et al Steroids (1997) 62:159 notes cofactor NADP/NADPH use